Pathway: Pantothenate and CoA biosynthesis - Roseovarius sp. THAF27
KEGG pathway roh00770
Organism: Roseovarius sp. THAF27 (Prokaryotes > Bacteria > Alphaproteobacteria > Roseovarius)
Derived from the reference map by orthology, which does not show that the pathway is active here.
Class: Metabolism > Metabolism of cofactors and vitamins

[Coenzyme A biosynthesis, pantothenate => CoA (module M00120, complete in this genome)]
1. Pantothenate => D-4'-Phosphopantothenate. ATP + Pantothenate <=> ADP + D-4'-Phosphopantothenate (R03018, EC 2.7.1.33). Catalysed by type III pantothenate kinase: coaX (FIU89_12015).
2. D-4'-Phosphopantothenate => (R)-4'-Phosphopantothenoyl-L-cysteine. CTP + D-4'-Phosphopantothenate + L-Cysteine <=> CMP + Diphosphate + (R)-4'-Phosphopantothenoyl-L-cysteine (R04231, EC 6.3.2.5). Catalysed by phosphopantothenoylcysteine decarboxylase / phosphopantothenate---cysteine ligase: coaBC (FIU89_18430).
3. (R)-4'-Phosphopantothenoyl-L-cysteine => Pantetheine 4'-phosphate. (R)-4'-Phosphopantothenoyl-L-cysteine <=> Pantetheine 4'-phosphate + CO2 (R03269, EC 4.1.1.36). Catalysed by phosphopantothenoylcysteine decarboxylase / phosphopantothenate---cysteine ligase: coaBC.
4. Pantetheine 4'-phosphate <=> Dephospho-CoA. ATP + Pantetheine 4'-phosphate <=> Diphosphate + Dephospho-CoA (R03035, EC 2.7.7.3). Catalysed by pantetheine-phosphate adenylyltransferase: coaD (FIU89_11640).
5. Dephospho-CoA => CoA. ATP + Dephospho-CoA <=> ADP + CoA (R00130, EC 2.7.1.24). Catalysed by dephospho-CoA kinase: coaE (FIU89_20360).

[Pyrimidine degradation, uracil => beta-alanine, thymine => 3-aminoisobutanoate (module M00046, complete in this genome)]
1. Uracil <=> 5,6-Dihydrouracil. 5,6-Dihydrouracil + NAD+ <=> Uracil + NADH + H+ (R00977, EC 1.3.1.1). Catalysed by dihydropyrimidine dehydrogenase (NAD+) subunit PreT: preT (FIU89_18030); dihydropyrimidine dehydrogenase (NAD+) subunit PreA: preA (FIU89_18035).
2. 5,6-Dihydrouracil => 3-Ureidopropionate. 5,6-Dihydrouracil + H2O <=> 3-Ureidopropionate (R02269, EC 3.5.2.2). Catalysed by dihydropyrimidinase: dht (FIU89_18065).
3. 3-Ureidopropionate => beta-Alanine. 3-Ureidopropionate + H2O <=> beta-Alanine + CO2 + Ammonia (R00905, EC 3.5.1.6). Catalysed by beta-ureidopropionase / N-carbamoyl-L-amino-acid hydrolase: amaB (FIU89_18055).
4. New starting compound: Thymine => (R)-5,6-Dihydrothymine. (R)-5,6-Dihydrothymine + NAD+ <=> Thymine + NADH + H+ (R11026, EC 1.3.1.1). Catalysed by dihydropyrimidine dehydrogenase (NAD+) subunit PreT: preT; dihydropyrimidine dehydrogenase (NAD+) subunit PreA: preA.
5. (R)-5,6-Dihydrothymine => (R)-3-Ureidoisobutyrate. (R)-5,6-Dihydrothymine + H2O <=> (R)-3-Ureidoisobutyrate (R03055, EC 3.5.2.2). Catalysed by dihydropyrimidinase: dht.
6. (R)-3-Ureidoisobutyrate => (R)-3-Amino-2-methylpropanoate. (R)-3-Ureidoisobutyrate + H2O <=> (R)-3-Amino-2-methylpropanoate + CO2 + Ammonia (R04666, EC 3.5.1.6). Catalysed by beta-ureidopropionase / N-carbamoyl-L-amino-acid hydrolase: amaB.

[Pantothenate biosynthesis, valine/L-aspartate => pantothenate (module M00119, partly present)]
1. L-Valine <=> 3-Methyl-2-oxobutanoic acid. L-Valine + 2-Oxoglutarate <=> 3-Methyl-2-oxobutanoic acid + L-Glutamate (R01214, EC 2.6.1.42). Catalysed by branched-chain amino acid aminotransferase: ilvE2 (FIU89_18520), ilvE3 (FIU89_20065), ilvE4 (FIU89_20450).
2. 3-Methyl-2-oxobutanoic acid => 2-Dehydropantoate. 5,10-Methylenetetrahydrofolate + 3-Methyl-2-oxobutanoic acid + H2O <=> Tetrahydrofolate + 2-Dehydropantoate (R01226, EC 2.1.2.11). Catalysed by 3-methyl-2-oxobutanoate hydroxymethyltransferase: panB (FIU89_02645).
3. 2-Dehydropantoate <=> (R)-Pantoate. Reaction R02472. No gene is listed for this step.
4. New starting compound: L-Aspartate => beta-Alanine. Reaction R00489. No gene is listed for this step.
5. (R)-Pantoate + beta-Alanine => Pantothenate. ATP + (R)-Pantoate + beta-Alanine <=> AMP + Diphosphate + Pantothenate (R02473, EC 6.3.2.1). Catalysed by pantoate--beta-alanine ligase: panC (FIU89_02640).

[Further reactions]
  3-Aminopropanal => beta-Alanine. 3-Aminopropanal + NAD+ + H2O <=> beta-Alanine + NADH + H+ (R00904, EC 1.2.1.3). Catalysed by aldehyde dehydrogenase (NAD+): aldA1 (FIU89_04740), aldA2 (FIU89_05365), aldA3 (FIU89_14510), gbsA (FIU89_17545), ald1 (FIU89_18355).
  Pantetheine 4'-phosphate <=> Dephospho-CoA. Dephospho-CoA + H2O <=> Pantetheine 4'-phosphate + AMP (R03036, EC 3.6.1.9). Catalysed by nucleoside triphosphate diphosphatase: mazG (FIU89_08490).
  CoA + Apo-[acyl-carrier protein] => Acyl-carrier protein + Adenosine 3',5'-bisphosphate. CoA + Apo-[acyl-carrier protein] <=> Adenosine 3',5'-bisphosphate + Acyl-carrier protein (R01625, EC 2.7.8.7). Catalysed by holo-[acyl-carrier protein] synthase: acpS (FIU89_17655).
  Pyruvate => (S)-2-Acetolactate. (S)-2-Acetolactate + CO2 <=> 2 Pyruvate (R00226, EC 2.2.1.6). Catalysed by acetolactate synthase I/II/III large subunit: ilvI (FIU89_10845), alsS (FIU89_19930); acetolactate synthase I/III small subunit: ilvH (FIU89_10850).
  (S)-2-Acetolactate => (R)-2,3-Dihydroxy-3-methylbutanoate. (R)-2,3-Dihydroxy-3-methylbutanoate + NADP+ <=> (S)-2-Acetolactate + NADPH + H+ (R04439, EC 1.1.1.86). Catalysed by ketol-acid reductoisomerase: ilvC (FIU89_13140).
  (R)-2,3-Dihydroxy-3-methylbutanoate => 3-Methyl-2-oxobutanoic acid. (R)-2,3-Dihydroxy-3-methylbutanoate <=> 3-Methyl-2-oxobutanoic acid + H2O (R04441, EC 4.2.1.9). Catalysed by dihydroxy-acid dehydratase: ilvD (FIU89_18300).
  Pantetheine => Pantetheine 4'-phosphate. ATP + Pantetheine <=> ADP + Pantetheine 4'-phosphate (R02971, EC 2.7.1.33). Catalysed by type III pantothenate kinase: coaX.
  N-((R)-Pantothenoyl)-L-cysteine => (R)-4'-Phosphopantothenoyl-L-cysteine. ATP + N-((R)-Pantothenoyl)-L-cysteine <=> ADP + (R)-4'-Phosphopantothenoyl-L-cysteine (R04391, EC 2.7.1.33). Catalysed by type III pantothenate kinase: coaX.

[Modules complete in this genome]
  Valine/isoleucine biosynthesis, pyruvate => valine / 2-oxobutanoate => isoleucine (M00019)
  Pyrimidine degradation, uracil => beta-alanine, thymine => 3-aminoisobutanoate (M00046)
  Coenzyme A biosynthesis, pantothenate => CoA (M00120)
